One subsystem of AGORA2 Escherichia coli KTE45, a genome-scale metabolic model of Escherichia coli KTE45, version 2.01: 204 reactions and 75 genes (part 2 of 2).

- H+ + Phosphatidylserine (14-methyl-hexadecanoyl, anteiso-C17) -> CO2 + Phosphatidylethanolamine (14-methyl-hexadecanoyl, anteiso-C17) in the cytosol. anteisoheptadecanoyl-phosphatidylserine decarboxylase (EC 4.1.1.65), encoded by WGK_RS21015.
- Glycerol 3-phosphate + H+ + fa1coa,Iso-C14:0 CoA Isotetradecanoyl-CoA -> 1-isotetradecanoyl-sn-glycerol 3-phosphate (12-methyl-tridecanoyl, iso-C14) + CoA in the cytosol. isotetradecanoyl-glycerol-3-phosphate O-acyltransferase (EC 2.3.1.15), encoded by (WP_001272796.1 or WGK_RS21680) or (WGK_RS14460 and WGK_RS04595).
- 1-isotetradecanoyl-sn-glycerol 3-phosphate (12-methyl-tridecanoyl, iso-C14) + fa1coa,Iso-C14:0 CoA Isotetradecanoyl-CoA -> CoA + H+ + 1,2-diisotetradecanoyl-sn-glycerol 3-phosphate (12-methyl-tridecanoyl, iso-C14) in the cytosol. isotetradecanoyl-1-acylglycerol-3-phosphate O-acyltransferase (EC 2.3.1.51), encoded by WP_000965712.1 or WGK_RS04820.
- CTP + H+ + 1,2-diisotetradecanoyl-sn-glycerol 3-phosphate (12-methyl-tridecanoyl, iso-C14) -> CDP-1,2-diisotetradecanoylglycerol (12-methyl-tridecanoyl, iso-C14) + Diphosphate in the cytosol. isotetradecanoyl-phosphatidate cytidylyltransferase (EC 2.7.7.41), encoded by WGK_RS19050 or WP_000922441.1.
- CDP-1,2-diisotetradecanoylglycerol (12-methyl-tridecanoyl, iso-C14) + Glycerol 3-phosphate -> CMP + H+ + Phosphatidylglycerophosphate (12-methyltridecanoyl, iso-C14) in the cytosol. isotetradecanoyl-CDPdiacylglycerolsn-glycerol-3-phosphate 3-phosphatidyltransferase (EC 2.7.8.5), encoded by WP_001160187.1 or WGK_RS10790.
- H2O + Phosphatidylglycerophosphate (12-methyltridecanoyl, iso-C14) -> Phosphatidylglycerol (12-methyltridecanoyl, iso-C14) + phosphate in the cytosol. isotetradecanoyl-Phosphatidylglycerophosphate phosphohydrolase (EC 3.1.3.27), encoded by (WP_000154049.1 or WGK_RS17935) or (WP_001256554.1 or WGK_RS13310).
- CDP-1,2-diisotetradecanoylglycerol (12-methyl-tridecanoyl, iso-C14) + L-serine -> CMP + H+ + Phosphatidylserine (12-methyl-tridecanoyl, iso-C14) in the cytosol. isotetradecanoyl-CDPdiacylglycerol-serine O-phosphatidyltransferase (EC 2.7.8.8), encoded by WGK_RS07165.
- H+ + Phosphatidylserine (12-methyl-tridecanoyl, iso-C14) -> CO2 + Phosphatidylethanolamine (12-methyl-tridecanoyl, iso-C14) in the cytosol. isotetradecanoyl-phosphatidylserine decarboxylase (EC 4.1.1.65), encoded by WGK_RS21015.
- Glycerol 3-phosphate + H+ + fa3coa,Iso-C15:0 CoA Isopentadecanoyl-CoA -> 1-isopentadecanoyl-sn-glycerol 3-phosphate (13-methyl-tetradecanoyl, iso-C15) + CoA in the cytosol. isopentadecanoyl-glycerol-3-phosphate O-acyltransferase (EC 2.3.1.15), encoded by (WP_001272796.1 or WGK_RS21680) or (WGK_RS14460 and WGK_RS04595).
- 1-isopentadecanoyl-sn-glycerol 3-phosphate (13-methyl-tetradecanoyl, iso-C15) + fa3coa,Iso-C15:0 CoA Isopentadecanoyl-CoA -> CoA + H+ + 1,2-diisopentadecanoyl-sn-glycerol 3-phosphate (13-methyl-tetradecanoyl, iso-C15) in the cytosol. isopentadecanoyl-1-acylglycerol-3-phosphate O-acyltransferase (EC 2.3.1.51), encoded by WGK_RS04820 or WP_000965712.1.
- CTP + H+ + 1,2-diisopentadecanoyl-sn-glycerol 3-phosphate (13-methyl-tetradecanoyl, iso-C15) -> CDP-1,2-diisopentadecanoylglycerol (13-methyl-tetradecanoyl, iso-C15) + Diphosphate in the cytosol. isopentadecanoyl-phosphatidate cytidylyltransferase (EC 2.7.7.41), encoded by WGK_RS19050 or WP_000922441.1.
- CDP-1,2-diisopentadecanoylglycerol (13-methyl-tetradecanoyl, iso-C15) + Glycerol 3-phosphate -> CMP + H+ + Phosphatidylglycerophosphate (13-methyltetradecanoyl, iso-C15) in the cytosol. isopentadecanoyl-CDPdiacylglycerolsn-glycerol-3-phosphate 3-phosphatidyltransferase (EC 2.7.8.5), encoded by WP_001160187.1 or WGK_RS10790.
- H2O + Phosphatidylglycerophosphate (13-methyltetradecanoyl, iso-C15) -> Phosphatidylglycerol (13-methyltetradecanoyl, iso-C15) + phosphate in the cytosol. isopentadecanoyl-Phosphatidylglycerophosphate phosphohydrolase (EC 3.1.3.27), encoded by (WP_000154049.1 or WGK_RS17935) or (WP_001256554.1 or WGK_RS13310).
- CDP-1,2-diisopentadecanoylglycerol (13-methyl-tetradecanoyl, iso-C15) + L-serine -> CMP + H+ + Phosphatidylserine (13-methyl-tetradecanoyl, iso-C15) in the cytosol. isopentadecanoyl-CDPdiacylglycerol-serine O-phosphatidyltransferase (EC 2.7.8.8), encoded by WGK_RS07165.
- H+ + Phosphatidylserine (13-methyl-tetradecanoyl, iso-C15) -> CO2 + Phosphatidylethanolamine (13-methyl-tetradecanoyl, iso-C15) in the cytosol. isopentadecanoyl-phosphatidylserine decarboxylase (EC 4.1.1.65), encoded by WGK_RS21015.
- Glycerol 3-phosphate + H+ + fa6coa,Iso-C16:0 CoA Isohexadecanoyl-CoA -> 1-isohexadecanoyl-sn-glycerol 3-phosphate (14-methyl-pentadecanoyl, iso-C16) + CoA in the cytosol. isohexadecanoyl-glycerol-3-phosphate O-acyltransferase (EC 2.3.1.15), encoded by (WP_001272796.1 or WGK_RS21680) or (WGK_RS04595 and WGK_RS14460).
- 1-isohexadecanoyl-sn-glycerol 3-phosphate (14-methyl-pentadecanoyl, iso-C16) + fa6coa,Iso-C16:0 CoA Isohexadecanoyl-CoA -> CoA + H+ + 1,2-diisohexadecanoyl-sn-glycerol 3-phosphate (14-methyl-pentadecanoyl, iso-C16) in the cytosol. isohexadecanoyl-1-acylglycerol-3-phosphate O-acyltransferase (EC 2.3.1.51), encoded by WGK_RS04820 or WP_000965712.1.
- CTP + H+ + 1,2-diisohexadecanoyl-sn-glycerol 3-phosphate (14-methyl-pentadecanoyl, iso-C16) -> CDP-1,2-diisohexadecanoylglycerol (14-methyl-pentadecanoyl, iso-C16) + Diphosphate in the cytosol. isohexadecanoyl-phosphatidate cytidylyltransferase (EC 2.7.7.41), encoded by WP_000922441.1 or WGK_RS19050.
- CDP-1,2-diisohexadecanoylglycerol (14-methyl-pentadecanoyl, iso-C16) + Glycerol 3-phosphate -> CMP + H+ + Phosphatidylglycerophosphate (14-methylpentadecanoyl, iso-C16) in the cytosol. isohexadecanoyl-CDPdiacylglycerolsn-glycerol-3-phosphate 3-phosphatidyltransferase (EC 2.7.8.5), encoded by WP_001160187.1 or WGK_RS10790.
- H2O + Phosphatidylglycerophosphate (14-methylpentadecanoyl, iso-C16) -> Phosphatidylglycerol (14-methylpentadecanoyl, iso-C16) + phosphate in the cytosol. isohexadecanoyl-Phosphatidylglycerophosphate phosphohydrolase (EC 3.1.3.27), encoded by (WP_000154049.1 or WGK_RS17935) or (WGK_RS13310 or WP_001256554.1).
- CDP-1,2-diisohexadecanoylglycerol (14-methyl-pentadecanoyl, iso-C16) + L-serine -> CMP + H+ + Phosphatidylserine (14-methyl-pentadecanoyl, iso-C16) in the cytosol. isohexadecanoyl-CDPdiacylglycerol-serine O-phosphatidyltransferase (EC 2.7.8.8), encoded by WGK_RS07165.
- H+ + Phosphatidylserine (14-methyl-pentadecanoyl, iso-C16) -> CO2 + Phosphatidylethanolamine (14-methyl-pentadecanoyl, iso-C16) in the cytosol. isohexadecanoyl-phosphatidylserine decarboxylase (EC 4.1.1.65), encoded by WGK_RS21015.
- Glycerol 3-phosphate + fa11coa, Iso-C17:0 CoA Isoheptadecanoyl-CoA -> 1-isoheptadecanoyl-sn-glycerol 3-phosphate (15-methyl-hexadecanoyl, iso-C17) + CoA in the cytosol. isoheptadecanoyl-glycerol-3-phosphate O-acyltransferase (EC 2.3.1.15), encoded by (WGK_RS21680 or WP_001272796.1) or (WGK_RS04595 and WGK_RS14460).
- 1-isoheptadecanoyl-sn-glycerol 3-phosphate (15-methyl-hexadecanoyl, iso-C17) + fa11coa, Iso-C17:0 CoA Isoheptadecanoyl-CoA -> CoA + 1,2-diisoheptadecanoyl-sn-glycerol 3-phosphate (15-methyl-hexadecanoyl, iso-C17) in the cytosol. isoheptadecanoyl-1-acylglycerol-3-phosphate O-acyltransferase (EC 2.3.1.51), encoded by WP_000965712.1 or WGK_RS04820.
- CTP + H+ + 1,2-diisoheptadecanoyl-sn-glycerol 3-phosphate (15-methyl-hexadecanoyl, iso-C17) -> CDP-1,2-diisoheptadecanoylglycerol (15-methyl-hexadecanoyl, iso-C17) + Diphosphate in the cytosol. isoheptadecanoyl-phosphatidate cytidylyltransferase (EC 2.7.7.41), encoded by WGK_RS19050 or WP_000922441.1.
- CDP-1,2-diisoheptadecanoylglycerol (15-methyl-hexadecanoyl, iso-C17) + Glycerol 3-phosphate -> CMP + H+ + Phosphatidylglycerophosphate (15-methyl-hexadecanoyl, iso-C17) in the cytosol. isoheptadecanoyl-CDPdiacylglycerolsn-glycerol-3-phosphate 3-phosphatidyltransferase (EC 2.7.8.5), encoded by WP_001160187.1 or WGK_RS10790.
- H2O + Phosphatidylglycerophosphate (15-methyl-hexadecanoyl, iso-C17) -> Phosphatidylglycerol (15-methyl-hexadecanoyl, iso-C17) + phosphate in the cytosol. isoheptadecanoyl-Phosphatidylglycerophosphate phosphohydrolase (EC 3.1.3.27), encoded by (WGK_RS17935 or WP_000154049.1) or (WGK_RS13310 or WP_001256554.1).
- CDP-1,2-diisoheptadecanoylglycerol (15-methyl-hexadecanoyl, iso-C17) + L-serine -> CMP + H+ + Phosphatidylserine (15-methyl-hexadecanoyl, iso-C17) in the cytosol. isoheptadecanoyl-CDPdiacylglycerol-serine O-phosphatidyltransferase (EC 2.7.8.8), encoded by WGK_RS07165.
- H+ + Phosphatidylserine (15-methyl-hexadecanoyl, iso-C17) -> CO2 + Phosphatidylethanolamine (15-methyl-hexadecanoyl, iso-C17) in the cytosol. isoheptadecanoyl-phosphatidylserine decarboxylase (EC 4.1.1.65), encoded by WGK_RS21015.
- Glycerol 3-phosphate + NAD+ <-> Dihydroxyacetone phosphate + H+ + NADH in the cytosol. Glycerol-3-Phosphate Dehydrogenase (NAD) (EC 1.1.1.94), encoded by WGK_RS01910 or WGK_RS01910.
- Dihydroxyacetone phosphate + H2O -> glycerone + phosphate in the cytosol. Alkaline Phosphatase (EC 3.1.3.1), encoded by (WGK_RS18105 or WP_001441897.1) or WP_000985545.1.
- Acyl coenzyme A + Dihydroxyacetone phosphate <-> 1-acylglycerone 3-phosphate(2-) + CoA + H+ in the cytosol. Acyl-CoA:glycerone-phosphate O-acyltransferase, encoded by WP_001122785.1 or WGK_RS21855.
- Glycerol 3-phosphate + NADP+ -> Dihydroxyacetone phosphate + H+ + NADPH in the cytosol. glycerol-3-phosphate dehydrogenase (NADP) (EC 1.1.1.94), encoded by WGK_RS01910 or WGK_RS01910.
- Glycerol 3-phosphate + Ubiquinone-8 -> Dihydroxyacetone phosphate + Ubiquinol-8 in the cytosol. glycerol-3-phosphate dehydrogenase (ubiquinone-8) (EC 1.1.99.5), encoded by WP_000448159.1.
- Glycerol 3-phosphate + Menaquinone 8 -> Dihydroxyacetone phosphate + Menaquinol 8 in the cytosol. glycerol-3-phosphate dehydrogenase (menaquinone-8) (EC 1.1.99.5), encoded by WGK_RS02895 or ((WP_001209945.1 or WGK_RS08885) and WGK_RS08890).
- 2-Demethylmenaquinone 8 + Glycerol 3-phosphate -> 2-Demethylmenaquinol 8 + Dihydroxyacetone phosphate in the cytosol. glycerol-3-phosphate dehydrogenase (demethylmenaquinone-8) (EC 1.1.99.5), encoded by WGK_RS02895 or (WGK_RS08890 and (WGK_RS08885 or WP_001209945.1)).
- FAD + Glycerol 3-phosphate -> Dihydroxyacetone phosphate + FADH2 in the cytosol. glycerol 3 phosphate dehydrogenase FAD irreversible, encoded by (WP_001209945.1 or WGK_RS08885) or WGK_RS02895 or WGK_RS08890 or WP_000448159.1.
- CDP-1,2-ditetradecanoylglycerol + L-serine -> CMP + H+ + phosphatidylserine (ditetradecanoyl, n-C14:0) in the cytosol. Phosphatidylserine syntase (n-C14:0) (EC 2.7.8.8), encoded by WGK_RS07165.
- H+ + phosphatidylserine (ditetradecanoyl, n-C14:0) -> CO2 + phosphatidylethanolamine (ditetradecanoyl, n-C14:0) in the cytosol. Phosphatidylserine decarboxylase (n-C14:0) (EC 4.1.1.65), encoded by WGK_RS21015.
- N-Acyl-L-amino acid + H2O <-> R total + H+ + L-2-Amino acid in the cytosol. N-Acyl-L-amino-acid amidohydrolase, encoded by WP_001277797.1.
- ATP + CoA + Pimelate -> AMP + Pimeloyl-CoA + Diphosphate in the cytosol. 6-carboxyhexanoate-CoA ligase (EC 6.2.1.14), no gene assigned.
- 1,2-Diacyl-sn-glycerol (didodecanoyl, n-C12:0) + ATP -> ADP + H+ + 1,2-didodecanoyl-sn-glycerol 3-phosphate in the cytosol. diacylglycerol kinase (n-C12:0) (EC 2.7.1.107), encoded by WP_000002907.1 or WGK_RS21675.
- 1,2-Diacyl-sn-glycerol (ditetradecanoyl, n-C14:0) + ATP -> ADP + H+ + 1,2-ditetradecanoyl-sn-glycerol 3-phosphate in the cytosol. diacylglycerol kinase (n-C14:0) (EC 2.7.1.107), encoded by WP_000002907.1 or WGK_RS21675.
- 1,2-Diacyl-sn-glycerol (ditetradec-7-enoyl, n-C14:1) + ATP -> ADP + H+ + 1,2-ditetradec-7-enoyl-sn-glycerol 3-phosphate in the cytosol. diacylglycerol kinase (n-C14:1) (EC 2.7.1.107), encoded by WGK_RS21675 or WP_000002907.1.
- 1,2-Diacyl-sn-glycerol (dihexadecanoyl, n-C16:0) + ATP -> ADP + H+ + 1,2-dihexadecanoyl-sn-glycerol 3-phosphate in the cytosol. diacylglycerol kinase (n-C16:0) (EC 2.7.1.107), encoded by WGK_RS21675 or WP_000002907.1.
- 1,2-Diacyl-sn-glycerol (dihexadec-9-enoyl, n-C16:1) + ATP -> ADP + H+ + 1,2-dihexadec-9-enoyl-sn-glycerol 3-phosphate in the cytosol. diacylglycerol kinase (n-C16:1) (EC 2.7.1.107), encoded by WP_000002907.1 or WGK_RS21675.
- 1,2-Diacyl-sn-glycerol (dioctadecanoyl, n-C18:0) + ATP -> ADP + H+ + 1,2-dioctadecanoyl-sn-glycerol 3-phosphate in the cytosol. diacylglycerol kinase (n-C18:0) (EC 2.7.1.107), encoded by WGK_RS21675 or WP_000002907.1.
- 1,2-Diacyl-sn-glycerol (dioctadec-11-enoyl, n-C18:1) + ATP -> ADP + H+ + 1,2-dioctadec-11-enoyl-sn-glycerol 3-phosphate in the cytosol. diacylglycerol kinase (n-C18:1) (EC 2.7.1.107), encoded by WP_000002907.1 or WGK_RS21675.
- (2-Aminoethyl)phosphonate + CTP + H+ -> CMP-2-aminoethylphosphonate + Diphosphate in the cytosol. Ethanolamine-Phosphate Cytidylyltransferase (EC 2.7.7.14), encoded by WGK_RS17005.
- sn-Glycero-3-phosphocholine + H2O -> Choline + Glycerol 3-phosphate + H+ in the cytosol. Glycerophosphodiester Phosphodiesterase (Glycerophosphocholine) (EC 3.1.4.2, 3.1.4.46), encoded by (WGK_RS02750 or WP_000073618.1 or WP_000779084.1) or WGK_RS08900.
- Choline + NADP+ <-> betaine aldehyde + H+ + NADPH in the cytosol. Choline dehydrogenase (NADP), encoded by WGK_RS12660 or WP_000737370.1 or WGK_RS20460 or WGK_RS16835 or WGK_RS02005 or WP_001442090.1 or WGK_RS18285 or WP_000234747.1 or WGK_RS13500 or WP_001058802.1.
- cholesterol + Phosphatidylcholine -> lysophosphatidylcholine + cholesterol ester in the cytosol. Phosphatidylcholine:Sterol O-Acyltransferase (EC 2.3.1.43), encoded by WP_000638121.1 or WGK_RS16425 or WP_000524991.1.
- 2-Acyl-Sn-Glycero-3-Phosphocholine <-> lysophosphatidylcholine in the cytosol. Lysolecithin 2,3-acylmutase, encoded by WGK_RS04075 or WP_000071162.1.
- 1,2-Dianteisoheptadecanoyl-sn-glycerol + ATP -> ADP + H+ + 1,2-dianteisoheptadecanoyl-sn-glycerol 3-phosphate (14-methyl-hexadecanoyl, anteiso-C17) in the cytosol. anteisoheptadecanoyl-Diacylglycerol kinase (EC 2.7.1.107), encoded by WGK_RS21675 or WP_000002907.1.
- 1,2-Dianteisopentadecanoyl-sn-glycerol + ATP -> ADP + H+ + 1,2-dianteisopentadecanoyl-sn-glycerol 3-phosphate (12-methyl-tetradecanoyl, anteiso-C15) in the cytosol. anteisopentadecanoyl-Diacylglycerol kinase (EC 2.7.1.107), encoded by WP_000002907.1 or WGK_RS21675.
- 1,2-Diisoheptadecanoyl-sn-glycerol + ATP -> ADP + H+ + 1,2-diisoheptadecanoyl-sn-glycerol 3-phosphate (15-methyl-hexadecanoyl, iso-C17) in the cytosol. isoheptadecanoyl-Diacylglycerol kinase (EC 2.7.1.107), encoded by WGK_RS21675 or WP_000002907.1.
- 1,2-Diisohexadecanoyl-sn-glycerol + ATP -> ADP + H+ + 1,2-diisohexadecanoyl-sn-glycerol 3-phosphate (14-methyl-pentadecanoyl, iso-C16) in the cytosol. isohexadecanoyl-Diacylglycerol kinase (EC 2.7.1.107), encoded by WGK_RS21675 or WP_000002907.1.
- 1,2-Diisopentadecanoyl-sn-glycerol + ATP -> ADP + H+ + 1,2-diisopentadecanoyl-sn-glycerol 3-phosphate (13-methyl-tetradecanoyl, iso-C15) in the cytosol. isopentadecanoyl-Diacylglycerol kinase (EC 2.7.1.107), encoded by WGK_RS21675 or WP_000002907.1.
- 1,2-Diisotetradecanoyl-sn-glycerol + ATP -> ADP + H+ + 1,2-diisotetradecanoyl-sn-glycerol 3-phosphate (12-methyl-tridecanoyl, iso-C14) in the cytosol. isotetradecanoyl-Diacylglycerol kinase (EC 2.7.1.107), encoded by WP_000002907.1 or WGK_RS21675.
- 1-Acyl-sn-glycero-3-phosphoethanolamine (n-C12:0) + H2O -> laurate + sn-Glycero-3-phosphoethanolamine + H+ in the cytosol. Lysophospholipase L1 (2-acylglycerophosphoethanolamine, n-C12:0) (EC 3.1.1.5), encoded by WP_000487654.1 or WGK_RS00855.
- sn-Glycero-3-phosphoethanolamine + H2O -> Ethanolamine + Glycerol 3-phosphate + H+ in the cytosol. Glycerophosphodiester phosphodiesterase (Glycerophosphoethanolamine) (EC 3.1.4.46), encoded by (WP_000073618.1 or WP_000779084.1 or WGK_RS02750) or WGK_RS08900.
- 1-Acyl-sn-glycero-3-phosphoethanolamine (n-C14:0) + H2O -> sn-Glycero-3-phosphoethanolamine + H+ + tetradecanoate (n-C14:0) in the cytosol. Lysophospholipase L1 (2-acylglycerophosphoethanolamine, n-C14:0) (EC 3.1.1.5), encoded by WGK_RS00855 or WP_000487654.1.
- 1-Acyl-sn-glycero-3-phosphoethanolamine (n-C14:1) + H2O -> sn-Glycero-3-phosphoethanolamine + H+ + tetradecenoate (n-C14:1) in the cytosol. Lysophospholipase L1 (2-acylglycerophosphoethanolamine, n-C14:1) (EC 3.1.1.5), encoded by WGK_RS00855 or WP_000487654.1.
- 1-Acyl-sn-glycero-3-phosphoethanolamine (n-C16:0) + H2O -> sn-Glycero-3-phosphoethanolamine + H+ + Hexadecanoate (n-C16:0) in the cytosol. Lysophospholipase L1 (2-acylglycerophosphoethanolamine, n-C16:0) (EC 3.1.1.5), encoded by WGK_RS00855 or WP_000487654.1.
- 1-Acyl-sn-glycero-3-phosphoethanolamine (n-C16:1) + H2O -> sn-Glycero-3-phosphoethanolamine + H+ + Hexadecenoate (n-C16:1) in the cytosol. Lysophospholipase L1 (2-acylglycerophosphoethanolamine, n-C16:1) (EC 3.1.1.5), encoded by WP_000487654.1 or WGK_RS00855.
- 1-Acyl-sn-glycero-3-phosphoethanolamine (n-C18:0) + H2O -> sn-Glycero-3-phosphoethanolamine + H+ + octadecanoate (n-C18:0) in the cytosol. Lysophospholipase L1 (2-acylglycerophosphoethanolamine, n-C18:0) (EC 3.1.1.5), encoded by WP_000487654.1 or WGK_RS00855.
- 1-Acyl-sn-glycero-3-phosphoethanolamine (n-C18:1) + H2O -> sn-Glycero-3-phosphoethanolamine + H+ + octadecenoate (n-C18:1) in the cytosol. Lysophospholipase L1 (2-acylglycerophosphoethanolamine, n-C18:1) (EC 3.1.1.5), encoded by WGK_RS00855 or WP_000487654.1.
- 1-Acyl-sn-glycero-3-phosphoglycerol (n-C12:0) + H2O -> laurate + Glycerophosphoglycerol + H+ in the cytosol. Lysophospholipase L1 (2-acylglycerophosphoglycerol, n-C12:0) (EC 3.1.1.5), encoded by WP_000487654.1 or WGK_RS00855.
- Glycerophosphoglycerol + H2O -> Glycerol 3-phosphate + Glycerol + H+ in the cytosol. Glycerophosphodiester phosphodiesterase (Glycerophosphoglycerol) (EC 3.1.4.46), encoded by (WGK_RS02750 or WP_000779084.1 or WP_000073618.1) or WGK_RS08900.
- 1-Acyl-sn-glycero-3-phosphoglycerol (n-C14:0) + H2O -> Glycerophosphoglycerol + H+ + tetradecanoate (n-C14:0) in the cytosol. Lysophospholipase L1 (2-acylglycerophosphoglycerol, n-C14:0) (EC 3.1.1.5), encoded by WP_000487654.1 or WGK_RS00855.
- 1-Acyl-sn-glycero-3-phosphoglycerol (n-C14:1) + H2O -> Glycerophosphoglycerol + H+ + tetradecenoate (n-C14:1) in the cytosol. Lysophospholipase L1 (2-acylglycerophosphoglycerol, n-C14:1) (EC 3.1.1.5), encoded by WGK_RS00855 or WP_000487654.1.
- 1-Acyl-sn-glycero-3-phosphoglycerol (n-C16:0) + H2O -> Glycerophosphoglycerol + H+ + Hexadecanoate (n-C16:0) in the cytosol. Lysophospholipase L1 (2-acylglycerophosphoglycerol, n-C16:0) (EC 3.1.1.5), encoded by WGK_RS00855 or WP_000487654.1.
- 1-Acyl-sn-glycero-3-phosphoglycerol (n-C16:1) + H2O -> Glycerophosphoglycerol + H+ + Hexadecenoate (n-C16:1) in the cytosol. Lysophospholipase L1 (2-acylglycerophosphoglycerol, n-C16:1) (EC 3.1.1.5), encoded by WP_000487654.1 or WGK_RS00855.
- 1-Acyl-sn-glycero-3-phosphoglycerol (n-C18:0) + H2O -> Glycerophosphoglycerol + H+ + octadecanoate (n-C18:0) in the cytosol. Lysophospholipase L1 (2-acylglycerophosphoglycerol, n-C18:0) (EC 3.1.1.5), encoded by WP_000487654.1 or WGK_RS00855.
- 1-Acyl-sn-glycero-3-phosphoglycerol (n-C18:1) + H2O -> Glycerophosphoglycerol + H+ + octadecenoate (n-C18:1) in the cytosol. Lysophospholipase L1 (2-acylglycerophosphoglycerol, n-C18:1) (EC 3.1.1.5), encoded by WP_000487654.1 or WGK_RS00855.
- 2-dodecanoyl-sn-glycerol 3-phosphate + H2O -> laurate + Glycerol 3-phosphate + 2 H+ in the cytosol. Lysophospholipase L2 (2-acylglycerophosphotidate, n-C12:0) (EC 3.1.1.5), encoded by WP_000487654.1 or WGK_RS00855.
- 2-tetradecanoyl-sn-glycerol 3-phosphate + H2O -> Glycerol 3-phosphate + 2 H+ + tetradecanoate (n-C14:0) in the cytosol. Lysophospholipase L2 (2-acylglycerophosphotidate, n-C14:0) (EC 3.1.1.5), encoded by WP_000487654.1 or WGK_RS00855.
- 2-tetradec-7-enoyl-sn-glycerol 3-phosphate + H2O -> Glycerol 3-phosphate + 2 H+ + tetradecenoate (n-C14:1) in the cytosol. Lysophospholipase L2 (2-acylglycerophosphotidate, n-C14:1) (EC 3.1.1.5), encoded by WGK_RS00855 or WP_000487654.1.
- 2-hexadecanoyl-sn-glycerol 3-phosphate + H2O -> Glycerol 3-phosphate + 2 H+ + Hexadecanoate (n-C16:0) in the cytosol. Lysophospholipase L2 (2-acylglycerophosphotidate, n-C16:0) (EC 3.1.1.5), encoded by WGK_RS00855 or WP_000487654.1.
- 2-hexadec-9-enoyl-sn-glycerol 3-phosphate + H2O -> Glycerol 3-phosphate + 2 H+ + Hexadecenoate (n-C16:1) in the cytosol. Lysophospholipase L2 (2-acylglycerophosphotidate, n-C16:1) (EC 3.1.1.5), encoded by WGK_RS00855 or WP_000487654.1.
- 2-octadecanoyl-sn-glycerol 3-phosphate + H2O -> Glycerol 3-phosphate + 2 H+ + octadecanoate (n-C18:0) in the cytosol. Lysophospholipase L2 (2-acylglycerophosphotidate, n-C18:0) (EC 3.1.1.5), encoded by WGK_RS00855 or WP_000487654.1.
- 2-octadec-11-enoyl-sn-glycerol 3-phosphate + H2O -> Glycerol 3-phosphate + 2 H+ + octadecenoate (n-C18:1) in the cytosol. Lysophospholipase L2 (2-acylglycerophosphotidate, n-C18:1) (EC 3.1.1.5), encoded by WGK_RS00855 or WP_000487654.1.
- 2-Acyl-sn-glycero-3-phosphoethanolamine (n-C12:0) + H2O -> laurate + sn-Glycero-3-phosphoethanolamine + H+ in the cytosol. Lysophospholipase L2 (2-acylglycerophosphoethanolamine, n-C12:0) (EC 3.1.1.5), encoded by WP_000487654.1 or WGK_RS00855.
- 2-Acyl-sn-glycero-3-phosphoethanolamine (n-C14:0) + H2O -> sn-Glycero-3-phosphoethanolamine + H+ + tetradecanoate (n-C14:0) in the cytosol. Lysophospholipase L2 (2-acylglycerophosphoethanolamine, n-C14:0) (EC 3.1.1.5), encoded by WGK_RS00855 or WP_000487654.1.
- 2-Acyl-sn-glycero-3-phosphoethanolamine (n-C14:1) + H2O -> sn-Glycero-3-phosphoethanolamine + H+ + tetradecenoate (n-C14:1) in the cytosol. Lysophospholipase L2 (2-acylglycerophosphoethanolamine, n-C14:1) (EC 3.1.1.5), encoded by WP_000487654.1 or WGK_RS00855.
- 2-Acyl-sn-glycero-3-phosphoethanolamine (n-C16:0) + H2O -> sn-Glycero-3-phosphoethanolamine + H+ + Hexadecanoate (n-C16:0) in the cytosol. Lysophospholipase L2 (2-acylglycerophosphoethanolamine, n-C16:0) (EC 3.1.1.5), encoded by WGK_RS00855 or WP_000487654.1.
- 2-Acyl-sn-glycero-3-phosphoethanolamine (n-C16:1) + H2O -> sn-Glycero-3-phosphoethanolamine + H+ + Hexadecenoate (n-C16:1) in the cytosol. Lysophospholipase L2 (2-acylglycerophosphoethanolamine, n-C16:1) (EC 3.1.1.5), encoded by WGK_RS00855 or WP_000487654.1.
- 2-Acyl-sn-glycero-3-phosphoethanolamine (n-C18:0) + H2O -> sn-Glycero-3-phosphoethanolamine + H+ + octadecanoate (n-C18:0) in the cytosol. Lysophospholipase L2 (2-acylglycerophosphoethanolamine, n-C18:0) (EC 3.1.1.5), encoded by WGK_RS00855 or WP_000487654.1.
- 2-Acyl-sn-glycero-3-phosphoethanolamine (n-C18:1) + H2O -> sn-Glycero-3-phosphoethanolamine + H+ + octadecenoate (n-C18:1) in the cytosol. Lysophospholipase L2 (2-acylglycerophosphoethanolamine, n-C18:1) (EC 3.1.1.5), encoded by WP_000487654.1 or WGK_RS00855.
- 2-Acyl-sn-glycero-3-phosphoglycerol (n-C12:0) + H2O -> laurate + Glycerophosphoglycerol + H+ in the cytosol. Lysophospholipase L2 (2-acylglycerophosphoglycerol, n-C12:0) (EC 3.1.1.5), encoded by WGK_RS00855 or WP_000487654.1.
- 2-Acyl-sn-glycero-3-phosphoglycerol (n-C14:0) + H2O -> Glycerophosphoglycerol + H+ + tetradecanoate (n-C14:0) in the cytosol. Lysophospholipase L2 (2-acylglycerophosphoglycerol, n-C14:0) (EC 3.1.1.5), encoded by WGK_RS00855 or WP_000487654.1.
- 2-Acyl-sn-glycero-3-phosphoglycerol (n-C14:1) + H2O -> Glycerophosphoglycerol + H+ + tetradecenoate (n-C14:1) in the cytosol. Lysophospholipase L2 (2-acylglycerophosphoglycerol, n-C14:1) (EC 3.1.1.5), encoded by WP_000487654.1 or WGK_RS00855.
- 2-Acyl-sn-glycero-3-phosphoglycerol (n-C16:0) + H2O -> Glycerophosphoglycerol + H+ + Hexadecanoate (n-C16:0) in the cytosol. Lysophospholipase L2 (2-acylglycerophosphoglycerol, n-C16:0) (EC 3.1.1.5), encoded by WP_000487654.1 or WGK_RS00855.
- 2-Acyl-sn-glycero-3-phosphoglycerol (n-C16:1) + H2O -> Glycerophosphoglycerol + H+ + Hexadecenoate (n-C16:1) in the cytosol. Lysophospholipase L2 (2-acylglycerophosphoglycerol, n-C16:1) (EC 3.1.1.5), encoded by WGK_RS00855 or WP_000487654.1.
- 2-Acyl-sn-glycero-3-phosphoglycerol (n-C18:0) + H2O -> Glycerophosphoglycerol + H+ + octadecanoate (n-C18:0) in the cytosol. Lysophospholipase L2 (2-acylglycerophosphoglycerol, n-C18:0) (EC 3.1.1.5), encoded by WP_000487654.1 or WGK_RS00855.
- 2-Acyl-sn-glycero-3-phosphoglycerol (n-C18:1) + H2O -> Glycerophosphoglycerol + H+ + octadecenoate (n-C18:1) in the cytosol. Lysophospholipase L2 (2-acylglycerophosphoglycerol, n-C18:1) (EC 3.1.1.5), encoded by WP_000487654.1 or WGK_RS00855.
- H2O + Serine phosphoethanolamine <-> O-phosphonatoethanaminium(1-) + H+ + L-serine in the cytosol. Serine-phosphoethanolamine ethanolaminephosphohydrolase, encoded by WGK_RS04735.
- CTP + O-phosphonatoethanaminium(1-) + H+ -> CDP-ethanolamine(1-) + Diphosphate in the cytosol. Phosphoethanolamine Cytidyltransferase (EC 2.7.7.14), encoded by WGK_RS17005.
- 1-alkyl 2-acylglycerol + CDP-ethanolamine(1-) + H+ -> 1-alkyl 2-acylglycerol 3-phosphoethanolamine + CMP + H2O in the cytosol. Alkyl Acylglycerol Phosphoethanolamine Transferase, encoded by WP_000964131.1 or WGK_RS19495.
- S-Adenosyl-L-methionine + O-phosphonatoethanaminium(1-) <-> N-methylethanolaminium phosphate(1-) + S-Adenosyl-L-homocysteine + H+ in the cytosol. S-Adenosyl-L-Methionine:Ethanolamine-Phosphate N-Methyltransferase (EC 2.1.1.103), encoded by WP_000139094.1.
- N-methylethanolaminium phosphate(1-) + CTP + H+ <-> CDP-N-methylethanolamine + Diphosphate in the cytosol. CTP:N-methylethanolamine-phosphate cytidylyltransferase, encoded by WP_000246149.1 or WGK_RS06295.

Subsystem: Glycerophospholipid metabolism